One subsystem of AGORA2 Helicobacter pylori HP260AFii, a genome-scale metabolic model of Helicobacter pylori HP260AFii, version 2.01: 12 reactions and 16 genes.
Reactions are grouped by the subsystem they have in other AGORA2 strains.

1. Lysine biosynthesis AAA pathway 2/AcetylCoA to Lysine
   N2-Acetyl-L-aminoadipyl-delta-phosphate + NADPH → N2-Acetyl-L-aminoadipate semialdehyde + NADP+ + phosphate  (cytoplasm)
   Genes: WP_001952364.1 or HMPREF1449_RS05790

2. N2-(D-1-carboxylethyl)-L-lysine:NADP+ oxidoreductase (L-lysine-forming)
   H2O + Lysopine + NADP+ ⇌ H+ + L-lysine + NADPH + Pyruvate  (cytoplasm)
   Genes: HMPREF1449_RS06750 or WP_001952514.1

3. lysine decarboxylase, EC 4.1.1.18
   H+ + L-lysine → 1,5-Diaminopentane + CO2  (cytoplasm)
   Genes: WP_001952783.1 or HMPREF1449_RS09495

4. 4-hydroxy-tetrahydrodipicolinate synthase
   L-Aspartate 4-semialdehyde + Pyruvate ⇌ 4-hydroxy-tetrahydrodipicolinate + H2O + H+  (cytoplasm)
   Genes: 1159077.3.395.peg

5. 4-hydroxy-tetrahydrodipicolinate reductase
   4-hydroxy-tetrahydrodipicolinate + H+ + NADH ⇌ H2O + NAD+ + 2,3,4,5-Tetrahydrodipicolinate  (cytoplasm)
   Genes: 1159077.3.1482.peg

6. tetrahydrodipicolinate succinylase, EC 2.3.1.117
   H2O + Succinyl-CoA + 2,3,4,5-Tetrahydrodipicolinate → CoA + N-Succinyl-2-L-amino-6-oxoheptanedioate  (cytoplasm)
   Genes: 1159077.3.1201.peg

7. succinyldiaminopimelate transaminase, EC 2.6.1.17
   2-Oxoglutarate + N-Succinyl-LL-2,6-diaminoheptanedioate ⇌ L-glutamate + N-Succinyl-2-L-amino-6-oxoheptanedioate  (cytoplasm)
   Genes: 1159077.3.1198_9.peg

8. N6-(L-1,3-Dicarboxypropyl)-L-lysine:NAD+ oxidoreductase
   H2O + NAD+ + L-saccharopinate(1-) ⇌ L-allysine + L-glutamate + H+ + NADH  (cytoplasm)
   Genes: WP_000557663.1

9. N-acetyl-L,L-diaminopimelate deacetylase, EC 3.5.1.47
   H2O + N6-Acetyl-LL-2,6-diaminoheptanedioate ⇌ LL-2,6-Diaminoheptanedioate + Acetate  (cytoplasm)
   Genes: 1159077.3.1137_17.peg

10. diaminopimelate epimerase, EC 5.1.1.7
   LL-2,6-Diaminoheptanedioate ⇌ meso-2,6-Diaminoheptanedioate  (cytoplasm)
   Genes: WP_001952060.1 or HMPREF1449_RS04305

11. diaminopimelate decarboxylase, EC 4.1.1.20
   meso-2,6-Diaminoheptanedioate + H+ → CO2 + L-lysine  (cytoplasm)
   Genes: 1159077.3.399_21.peg

12. succinyl-diaminopimelate desuccinylase, EC 3.5.1.18
   H2O + N-Succinyl-LL-2,6-diaminoheptanedioate → LL-2,6-Diaminoheptanedioate + Succinate  (cytoplasm)
   Genes: 1159077.3.1348.peg

Genes: 1159077.3.1482.peg, 1159077.3.395.peg, WP_001952364.1, HMPREF1449_RS05790, HMPREF1449_RS06750, WP_001952514.1, 1159077.3.1137_17.peg, 1159077.3.399_21.peg, WP_001952060.1, HMPREF1449_RS04305, WP_001952783.1, HMPREF1449_RS09495, WP_000557663.1, 1159077.3.1348.peg, 1159077.3.1198_9.peg, 1159077.3.1201.peg

Subsystem: Lysine metabolism